Aspergillus_fumigatus_gca_002234985.ASM223498v1-M--57.33766600515279 (zoey-rw/soil_microbe_GEMs): Reactions with no subsystem (part 1 of 2)
Organism: Aspergillus fumigatus
300 reactions and 88 genes.

reaction | equation | compartment | EC | gene rule | PMID
UF00066_R: sterol-4alpha-carboxylate 3-dehydrogenase (decarboxylating) (1.1.1.170) | NADP(3-) + 4alpha-carboxy-5alpha-cholesta-8,24-dien-3beta-ol -> CO2 + NADPH(4-) + zymosterone + H+ | endoplasmic reticulum | 1.1.1.170 | OXN07632 | -
UF00370_M: (1.14.13.-) | 2-hexaprenyl-6-methoxyphenol + dioxygen -> 2-Hexaprenyl-6-methoxy-1,4-benzoquinone + H2O | mitochondrion | 1.14.13.- | - | -
UF00541_C: Carbon-monoxide:oxygen oxidoreductase (1.2.2.4) | carbon monoxide + H2O + dioxygen -> CO2 + hydrogen peroxide | cytosol | 1.2.2.4 | - | -
UF01029_C: beta-ketoacyl-[acyl-carrier-protein] synthase I (2.3.1.41) | malonate-methylester-[acp] + malonyl-[acp] -> holo-[acp] + 3-ketoglutarate-methylester-[acp] | cytosol | 2.3.1.41, 2.3.1.85, 2.3.1.86, 2.3.1.179, 2.3.1.- | OXN08763 or OXN08744 | -
UF01044_X: Acetyl-CoA:carnitine O-acetyltransferase (2.3.1.7) | acetyl-CoA(4-) + L-carnitine <-> O-acetyl-L-carnitine + coenzyme A(4-) | peroxisome | 2.3.1.7 | OXN06814 | -
UF02876_X: (2.3.1.7) | L-carnitine + propionyl-CoA(4-) <-> coenzyme A(4-) + O-propanoylcarnitine | peroxisome | 2.3.1.7 | OXN06814 | -
UF00536_x: propanal:NAD+ oxidoreductase (CoA-propanoylating) (1.2.1.87) | propanal + NAD(1-) + coenzyme A(4-) -> propionyl-CoA(4-) + NADH(2-) + H+ | peroxisome | - | - | -
UF00055_x: D-Ribitol-5-phosphate:NAD+ 2-oxidoreductase (1.1.1.137) | D-ribulose 5-phosphate + H+ + NADH(2-) <-> D-ribitol 5-phosphate + NAD(1-) | peroxisome | - | - | -
UF00090_x: methanol:NAD+ oxidoreductase (1.1.1.244) | methanol + NAD(1-) <-> formaldehyde + H+ + NADH(2-) | peroxisome | - | - | -
UF00109_x: (R)-Lactaldehyde:NAD+ oxidoreductase (1.1.1.78|1.1.1.79) | methylglyoxal + H+ + NADH(2-) -> (S)-lactaldehyde + NAD(1-) | peroxisome | - | OXN04310 | -
UF00262_x: Propane-1,2-diol:NAD+ oxidoreductase (1.1.1.77) | Propane-1,2-dio + NAD(1-) <-> (S)-lactaldehyde + NADH(2-) + H+ | peroxisome | - | - | -
UF00242_x: (R)-2-hydroxyglutarate:NAD+ 2-oxidireductase (1.1.1.399) | (R)-2-hydroxyglutarate + NAD(1-) <-> 2-oxoglutarate + H+ + NADH(2-) | peroxisome | - | OXN06277 or OXN02582 | -
UF00307_x: (1.1.99.40) | 2-oxoglutarate + (S)-malate <-> (R)-2-hydroxyglutarate + oxaloacetate(2-) | peroxisome | - | OXN07611 | -
UF00309_x: (R)-2-hydroxyglutarate:pyruvate oxidoreductase [(R)-lactate-forming] (1.1.99.40) | 2-oxoglutarate + (R)-lactate <-> (R)-2-hydroxyglutarate + pyruvate | peroxisome | - | OXN07611 | -
UF01202_x: L-alanine:oxaloacetate aminotransferase (2.6.1.12) | L-aspartate + pyruvate -> L-alanine zwitterion + oxaloacetate(2-) | peroxisome | - | - | -
UF01228_x: L-tyrosine:pyruvate aminotransferase (2.6.1.58) | 3-(4-hydroxyphenyl)pyruvate + L-alanine zwitterion <-> pyruvate + L-tyrosine zwitterion | peroxisome | - | - | -
UF01229_x: L-phenylalanine:pyruvate aminotransferase (2.6.1.58) | L-phenylalanine zwitterion + pyruvate <-> L-alanine zwitterion + keto-phenylpyruvate | peroxisome | - | - | -
UF01239_x: L-Lysine:pyruvate aminotransferase (2.6.1.71) | L-lysinium + pyruvate <-> L-2-aminoadipate 6-semialdehyde + L-alanine zwitterion | peroxisome | - | - | -
UF01216_x: L-Lysine:2-oxoglutarate 6-aminotransferase (2.6.1.36) | 2-oxoglutarate + L-lysinium <-> L-2-aminoadipate 6-semialdehyde + L-glutamate | peroxisome | - | - | -
UF01198_x: L-Phenylalanine:2-oxoglutarate aminotransferase (2.6.1.1|2.6.1.5|2.6.1.9|2.6.1.57) | L-glutamate + keto-phenylpyruvate <-> 2-oxoglutarate + L-phenylalanine zwitterion | peroxisome | - | OXN04797 or OXN09293 or OXN06692 | -
UF00736_x: L-glutamate:NADP+ oxidoreductase (deaminating) (1.4.1.3|1.4.1.4|1.4.1.13) | 2-oxoglutarate + H+ + NADPH(4-) + ammonium -> L-glutamate + H2O + NADP(3-) | peroxisome | - | OXN07770 | -
UF01199_x: L-tyrosine:2-oxoglutarate aminotransferase (2.6.1.1|2.6.1.5|2.6.1.9|2.6.1.57) | 3-(4-hydroxyphenyl)pyruvate + L-glutamate <-> 2-oxoglutarate + L-tyrosine zwitterion | peroxisome | - | OXN04797 or OXN09293 or OXN06692 | -
UF01219_x: Glycine:2-oxoglutarate aminotransferase (2.6.1.4) | L-glutamate + glyoxylate <-> 2-oxoglutarate + glycine zwitterion | peroxisome | - | - | -
UF01236_x: 3-Hydroxy-L-kynurenine:2-oxoglutarate aminotransferase (2.6.1.7) | 2-oxoglutarate + 3-hydroxy-L-kynurenine <-> 4-(2-amino-3-hydroxyphenyl)-2,4-dioxobutanoate + L-glutamate | peroxisome | - | OXN09680 | -
UF01235_x: 3-Hydroxy-L-kynurenine:2-oxoglutarate aminotransferase (2.6.1.7) (?) | 2-oxoadipate(2-) + 3-hydroxy-L-kynurenine <-> 4-(2-amino-3-hydroxyphenyl)-2,4-dioxobutanoate + L-2-aminoadipate(1-) | peroxisome | - | OXN09680 | -
UF00759_x: glycine cleavage system (1.4.4.2|1.8.1.4|2.1.2.10) | (6S)-5,6,7,8-tetrahydrofolate + glycine zwitterion + NAD(1-) <-> (6R)-5,10-methylenetetrahydrofolate(2-) + CO2 + NADH(2-) + ammonium | peroxisome | - | OXN08157 | -
UF00762_x: 5.10-methylenetetrahydrofolate:NAD+ oxidoreductase (1.5.1.15) | (6R)-5,10-methylenetetrahydrofolate(2-) + NAD(1-) <-> (6R)-5,10-methenyltetrahydrofolate + NADH(2-) | peroxisome | - | OXN04439 | -
UF00854_x: (2.1.2.2) | N(1)-(5-phospho-D-ribosyl)glycinamide(1-) + H2O + (6R)-5,10-methenyltetrahydrofolate <-> N(2)-formyl-N(1)-(5-phospho-D-ribosyl)glycinamide(2-) + 2 H+ + (6S)-5,6,7,8-tetrahydrofolate | peroxisome | - | OXN03752 | -
UF00765_x: 5-methyltetrahydrofolate:NAD+ oxidoreductase (1.5.1.20) | 5-methyltetrahydrofolate(2-) + NAD(1-) <-> H+ + (6R)-5,10-methylenetetrahydrofolate(2-) + NADH(2-) | peroxisome | - | OXN09332 | -
UF00766_x: 5-methyltetrahydrofolate:NADP+ oxidoreductase (1.5.1.20) | H+ + (6R)-5,10-methylenetetrahydrofolate(2-) + NADPH(4-) -> 5-methyltetrahydrofolate(2-) + NADP(3-) | peroxisome | - | OXN09332 | -
UF00112_x: S-(hydroxymethyl)glutathione:NADP+ oxidoreductase (1.1.1.284) | S-(hydroxymethyl)glutathione(1-) + NADP(3-) <-> S-formylglutathionate(1-) + H+ + NADPH(4-) | peroxisome | - | OXN06524 | -
UF01552_x: S-Formylglutathione hydrolase (3.1.2.12) | S-formylglutathionate(1-) + H2O -> formate + reduced glutathione | peroxisome | - | OXN07362 | -
UF00847_x: (2.1.2.-) | N(1)-(5-phospho-D-ribosyl)glycinamide(1-) + ATP(4-) + formate -> N(2)-formyl-N(1)-(5-phospho-D-ribosyl)glycinamide(2-) + ADP(3-) + H+ + phosphate | peroxisome | - | - | -
UF01315_x: ATP:adenosine 5'-phosphotransferase (2.7.1.20|2.7.1.74) | adenosine + ATP(4-) <-> ADP(3-) + AMP(2-) + H+ | peroxisome | - | OXN09428 | -
UF01405_x: ATP:3-phospho-D-glycerate 1-phosphotransferase (2.7.2.3) | 3-phosphonato-D-glyceroyl phosphate(4-) + ADP(3-) <-> 3-phosphonato-D-glycerate(3-) + ATP(4-) | peroxisome | - | OXN08075 | -
UF02225_x: D-phosphoglycerate 2.3-phosphomutase (5.4.2.11|5.4.2.12) | 3-phosphonato-D-glycerate(3-) <-> 2-phosphonato-D-glycerate(3-) | peroxisome | - | OXN03346 | -
UF01968_x: 2-phospho-D-glycerate hydro-lyase (phosphoenolpyruvate-forming) (4.2.1.11) | 2-phosphonato-D-glycerate(3-) <-> H2O + phosphonatoenolpyruvate | peroxisome | - | OXN08648 | -
UF01345_x: (2.7.1.40) | H+ + phosphonatoenolpyruvate + UDP(3-) -> pyruvate + UTP(4-) | peroxisome | - | OXN03473 | -
UF01247_x: 4-aminobutanoate:pyruvate aminotransferase (2.6.1.96) | L-alanine zwitterion + succinicate semialdehyde(1-) <-> 4-aminobutanoate + pyruvate + H+ | peroxisome | - | - | -
UF01246_x: 4-aminobutanoate:glyoxylate aminotransferase (2.6.1.96) | 4-aminobutanoate + glyoxylate + H+ <-> glycine zwitterion + succinicate semialdehyde(1-) | peroxisome | - | - | -
UF01215_x: Glycine:oxaloacetate aminotransferase (2.6.1.35) | glycine zwitterion + oxaloacetate(2-) <-> L-aspartate + glyoxylate | peroxisome | - | - | -
UF00734_x: L-aspartate:NADP+ oxidoreductase (deaminating) (1.4.1.21) | L-aspartate + H2O + NADP(3-) -> H+ + NADPH(4-) + ammonium + oxaloacetate(2-) | peroxisome | - | - | -
UF01238_x: L-Aspartate:phenylpyruvate aminotransferase (2.6.1.70) | L-aspartate + keto-phenylpyruvate <-> oxaloacetate(2-) + L-phenylalanine zwitterion | peroxisome | - | - | -
UF01240_x: L-Methionine:glyoxylate aminotransferase (2.6.1.73) | glyoxylate + L-methionine zwitterion <-> 4-methylthio-2-oxobutanoate + glycine zwitterion | peroxisome | - | - | -
UF01450_x: ATP:UDP phosphotransferase (2.7.4.6) | ATP(4-) + UDP(3-) <-> ADP(3-) + UTP(4-) | peroxisome | - | OXN09334 | -
UF01457_x: ATP:IDP phosphotransferase (2.7.4.6) | ATP(4-) + IDP(3-) <-> ADP(3-) + ITP(4-) | peroxisome | - | OXN09334 | -
UF01430_x: nucleoside-phosphate kinase (2.7.4.4) | AMP(2-) + ITP(4-) -> ADP(3-) + IDP(3-) | peroxisome | - | - | -
UF00246_x: (S)-Malate:NADP+ oxidoreductase(oxaloacetate-decarboxylating) (1.1.1.40) | (S)-malate + NADP(3-) -> CO2 + NADPH(4-) + pyruvate | peroxisome | - | OXN03796 | -
UF00471_x: D-glyceraldehyde-3-phosphate:NADP+ oxidoreductase (phosphorylating) (1.2.1.13|1.2.1.59) | D-glyceraldehyde 3-phosphate(2-) + NADP(3-) + phosphate -> 3-phosphonato-D-glyceroyl phosphate(4-) + H+ + NADPH(4-) | peroxisome | - | - | -
UF01040_x: acetyl-CoA:putrescine N-acetyltransferase (2.3.1.57) | acetyl-CoA(4-) + putrescine <-> N-acetylputrescinium(1+) + coenzyme A(4-) + H+ | peroxisome | - | - | -
UF01777_x: N-Acetylputrescine acetylhydrolase (3.5.1.62) | N-acetylputrescinium(1+) + H2O <-> acetate + putrescine | peroxisome | - | - | -
UF01506_x: butanoyl-CoA:acetate CoA-transferase (2.8.3.8) | acetyl-CoA(4-) + butyrate <-> acetate + butyryl-CoA(4-) | peroxisome | - | - | -
UF01508_x: acetoacetyl-CoA:acetate CoA-transferase (2.8.3.8) | acetoacetate + acetyl-CoA(4-) <-> acetoacetyl-CoA(4-) + acetate | peroxisome | - | - | -
UF01511_x: Butanoyl-CoA:acetoacetate CoA-transferase (2.8.3.9) | acetoacetate + butyryl-CoA(4-) <-> acetoacetyl-CoA(4-) + butyrate | peroxisome | - | - | -
UF01078_C: mannosyl transferase (2.4.1.-) | dolichyl D-mannosyl phosphate + H+ -> dolichyl phosphate + (1->4)-beta-D-mannan | cytosol | 2.4.1.- | - | -
UF02409_C: artificial | 6.1736 (1->4)-beta-D-mannan -> mannan 1 g | cytosol | - | - | -
BIOMASS: BIOMASS - artificial | 0.253 (1->3)-beta-D-glucan 1 g [cytosol] + 0.048 ash 1 g [cytosol] + 60 ATP(4-) [cytosol] + 0.01 chitin 1 g [cytosol] + 0.005 DNA 1 g [cytosol] + 0.1 glycogen 1 g [cytosol] + 60 H2O [cytosol] + 0.07 mannan 1 g [cytosol] + 0.04 phospholipid 1 g [cytosol] + 0.4 protein [cytosol] + 0.058 RNA 1 g [cytosol] + 0.001 sterol [endoplasmic reticulum] + 0.015 Trehalose 1 g [cytosol] + 0.0001 ferricytochrome c [cytosol] + 0.0001 ferrocytochrome c [cytosol] + 0.0001 retinoate [cytosol] + 0.0001 thiamine(+) triphosphate(4-) [cytosol] + 0.0001 riboflavin(1-) [cytosol] + 0.0001 biotinate [cytosol] + 0.0001 ubiquinone-6 [mitochondrion] + 0.0001 coenzyme A(4-) [cytosol] + 0.0001 (6S)-5,6,7,8-tetrahydrofolate [cytosol] -> 60 ADP(3-) [cytosol] + biomass 1 gDCW [cytosol] + 60 H+ [cytosol] + 60 phosphate [cytosol] | several | - | - | -
UF01291_C: ADP:thymidine 5'-phosphotransferase (2.7.1.118) | ADP(3-) + thymidine -> AMP(2-) + dTMP(2-) + H+ | cytosol | 2.7.1.118 | - | -
UF01290_C: AMP:thymidine 5'-phosphotransferase (2.7.1.114) | AMP(2-) + thymidine <-> adenosine + dTMP(2-) | cytosol | 2.7.1.114 | - | -
UF01115_C: purine-nucleoside phosphorylase (2.4.2.1) | adenosine + phosphate <-> adenine + alpha-D-ribose 1-phosphate(2-) | cytosol | 2.4.2.1 | OXN05340 | -
UF01093_C: (2.4.1.11) | H2O + UDP-D-glucose(2-) -> Glycogen C6H10O5 + H+ + UDP(3-) | cytosol | 2.4.1.11 | OXN10227 | -
UF02408_C: artificial | 5.5507 Glycogen C6H10O5 -> glycogen 1 g | cytosol | - | - | -
UF01113_C: (2.4.2.-|4.1.3.-) | L-glutamine zwitterion + 5-[(5-phospho-1-deoxy-D-ribulos-1-ylimino)methylamino]-1-(5-phospho-beta-D-ribosyl)imidazole-4-carboxamide(4-) -> 5-amino-1-(5-phospho-D-ribosyl)imidazole-4-carboxamide(2-) + D-erythro-1-(imidazol-4-yl)glycerol 3-phosphate(2-) + L-glutamate + H+ | cytosol | 2.4.2.-, 4.1.3.- | - | -
UF01230_c: L-Valine:2-oxoglutarate aminotransferase (2.6.1.6|2.6.1.42) | 3-methyl-2-oxobutanoate + L-glutamate -> 2-oxoglutarate + L-valine zwitterion | cytosol | - | OXN04283 or OXN06379 | -
UF00242_C: (R)-2-hydroxyglutarate:NAD+ 2-oxidireductase (1.1.1.399) | (R)-2-hydroxyglutarate + NAD(1-) <-> 2-oxoglutarate + H+ + NADH(2-) | cytosol | 1.1.1.399 | OXN06277 or OXN02582 | -
UF00307_C: For malate/oxaloacetate (1.1.99.40) | 2-oxoglutarate + (S)-malate <-> (R)-2-hydroxyglutarate + oxaloacetate(2-) | cytosol | 1.1.99.40 | OXN07611 | -
UF00309_C: (R)-2-hydroxyglutarate:pyruvate oxidoreductase [(R)-lactate-forming] (1.1.99.40) | 2-oxoglutarate + (R)-lactate <-> (R)-2-hydroxyglutarate + pyruvate | cytosol | 1.1.99.40 | OXN07611 | -
UF00106_c: (R)-Lactate:NAD+ oxidoreductase (1.1.1.28) | H+ + NADH(2-) + pyruvate -> (R)-lactate + NAD(1-) | cytosol | - | OXN11151 | -
UF00087_C: L-histidinol:NAD+ oxidoreductase (1.1.1.23) | H2O + L-histidinol(1+) + 2 NAD(1-) -> 3 H+ + L-histidine zwitterion + 2 NADH(2-) | cytosol | 1.1.1.23 | OXN02199 | -
UF00100_C: (1.1.1.265) | isoamylol + NAD(1-) <-> 2-Methylbutanal + H+ + NADH(2-) | cytosol | 1.1.1.265 | - | -
UF00767_c: dihydrofolate:NAD+ oxidoreductase (1.5.1.3) | dihydrofolate(2-) + NAD(1-) <-> folate(2-) + H+ + NADH(2-) | cytosol | - | OXN03213 | -
UF01215_C: Glycine:oxaloacetate aminotransferase (2.6.1.35) | glycine zwitterion + oxaloacetate(2-) <-> L-aspartate + glyoxylate | cytosol | 2.6.1.35 | - | -
UF00734_C: L-aspartate:NADP+ oxidoreductase (deaminating) (1.4.1.21) | L-aspartate + H2O + NADP(3-) -> H+ + NADPH(4-) + ammonium + oxaloacetate(2-) | cytosol | 1.4.1.21 | - | -
UF00540_C: (S)-2-amino-6-oxohexanoate:NADP+ oxidoreductase (ATP-forming) (1.2.1.95) | L-2-aminoadipate(1-) + ATP(4-) + H+ + NADPH(4-) -> L-2-aminoadipate 6-semialdehyde + AMP(2-) + NADP(3-) + diphosphate(3-) | cytosol | 1.2.1.95 | OXN09675 | -
UF00737_C: L-serine:NAD+ oxidoreductase (deaminating) (1.4.1.7) | H2O + NADP(3-) + L-serine zwitterion -> H+ + 3-hydroxypyruvate + NADPH(4-) + ammonium | cytosol | 1.4.1.7 | - | -
UF00558_C: acyl-[acyl-carrier protein]:NADP+ oxidoreductase (1.3.1.10) | (2E)-glutarate-methylester-[acp] + NADPH(4-) + H+ -> glutarate-methylester-[acp] + NADP(3-) | cytosol | 1.3.1.10 | - | -
UF01030_C: beta-ketoacyl-[acyl-carrier-protein] synthase I (2.3.1.41) | glutarate-methylester-[acp] + malonyl-[acp] -> 3-ketopimelate-methylester-[acp] + holo-[acp] + CO2 | cytosol | 2.3.1.41, 2.3.1.85, 2.3.1.86, 2.3.1.179, 2.3.1.- | OXN08763 or OXN08744 | -
UF00559_C: acyl-[acyl-carrier protein]:NADP+ oxidoreductase (1.3.1.10) | (2E)-pimelate-methylester-[acp] + NADPH(4-) + H+ -> pimelate-methylester-[acp] + NADP(3-) | cytosol | 1.3.1.10 | - | -
UF00568_C: enoyl-[acyl-carrier-protein] reductase (NADPH) (1.3.1.10|1.3.1.39|1.3.1.104) | NADPH(4-) + (2E)-decenoyl-[acp] -> H+ + NADP(3-) + decanoyl-[acp] | cytosol | 1.3.1.10, 1.3.1.39, 1.3.1.104 | - | -
UF00569_C: enoyl-[acyl-carrier-protein] reductase (NADPH) (1.3.1.10|1.3.1.39|1.3.1.104) | NADPH(4-) + (2E)-dodecenoyl-[acp] -> H+ + NADP(3-) + dodecanoyl-[acp] | cytosol | 1.3.1.10, 1.3.1.39, 1.3.1.104 | - | -
UF00570_C: enoyl-[acyl-carrier-protein] reductase (NADPH) (1.3.1.10|1.3.1.39|1.3.1.104) | NADPH(4-) + (2E)-hexadecenoyl-[acp] -> H+ + NADP(3-) + palmitoyl-[acp] | cytosol | 1.3.1.10, 1.3.1.39, 1.3.1.104 | - | -
UF01023_C: beta-ketoacyl synthetase (2.3.1.41) | palmitoyl-[acp] + malonyl-[acp] -> 3-oxo-stearoyl-[acp] + holo-[acp] + CO2 + H+ | cytosol | 2.3.1.41, 2.3.1.85, 2.3.1.86, 2.3.1.179, 2.3.1.- | OXN08763 or OXN08744 | -
UF00571_C: enoyl-[acyl-carrier-protein] reductase (NADPH) (1.3.1.10|1.3.1.39|1.3.1.104) | NADPH(4-) + (2E)-octadecenoyl-[acp] -> H+ + NADP(3-) + stearoyl-[acp] | cytosol | 1.3.1.10, 1.3.1.39, 1.3.1.104 | - | -
UF00572_C: enoyl-[acyl-carrier-protein] reductase (NADPH) (1.3.1.10|1.3.1.39|1.3.1.104) | NADPH(4-) + (2E)-tetradecenoyl-[acp] -> H+ + NADP(3-) + tetradecanoyl-[acp] | cytosol | 1.3.1.10, 1.3.1.39, 1.3.1.104 | - | -
UF00574_C: enoyl-[acyl-carrier-protein] reductase (NADPH) (1.3.1.10|1.3.1.39|1.3.1.104) | NADPH(4-) + (2E)-hexenoyl-[acp] -> H+ + hexanoyl-[acp] + NADP(3-) | cytosol | 1.3.1.10, 1.3.1.39, 1.3.1.104 | - | -
UF01028_C: beta-ketoacyl synthetase (2.3.1.41) | hexanoyl-[acp] + malonyl-[acp] + H+ -> 3-oxo-octanoyl-[acp] + holo-[acp] + CO2 | cytosol | 2.3.1.41, 2.3.1.85, 2.3.1.86, 2.3.1.179, 2.3.1.- | OXN08763 or OXN08744 | -
UF00575_C: enoyl-[acyl-carrier-protein] reductase (NADPH) (1.3.1.10|1.3.1.39|1.3.1.104) | NADPH(4-) + (2E)-octenoyl-[acp] -> H+ + NADP(3-) + octanoyl-[acp] | cytosol | 1.3.1.10, 1.3.1.39, 1.3.1.104 | - | -
UF01025_C: beta-ketoacyl synthetase (2.3.1.41) | octanoyl-[acp] + malonyl-[acp] + H+ -> 3-oxo-decanoyl-[acp] + holo-[acp] + CO2 | cytosol | 2.3.1.41, 2.3.1.85, 2.3.1.86, 2.3.1.179, 2.3.1.- | OXN08763 or OXN08744 | -
UF00576_C: enoyl-[acyl-carrier-protein] reductase (NADPH) (1.3.1.10|1.3.1.39|1.3.1.104) | (2E)-butenoyl-[acp] + NADPH(4-) -> butyryl-[acp] + H+ + NADP(3-) | cytosol | 1.3.1.10, 1.3.1.39, 1.3.1.104 | - | -
UF00403_c: (1.14.13.70) | 2 H+ + lanosterol + 3 NADPH(4-) + 3 dioxygen -> 4,4-dimethyl-5alpha-cholesta-8,14,24-trien-3beta-ol + formate + 4 H2O + 3 NADP(3-) | cytosol | - | OXN03487 or OXN10564 | -
UF00602_c: 4.4-dimethyl-5a-cholesta-8.24-dien-3b-ol:NADP+ D14-oxidoreductase (1.3.1.70) | 4,4-dimethyl-5alpha-cholesta-8,14,24-trien-3beta-ol + H+ + NADPH(4-) -> 14-demethyllanosterol + NADP(3-) | cytosol | - | OXN08554 or OXN07142 | -
UF00418_c: squalene.NADPH-hemoprotein:oxygen oxidoreductase (2.3-epoxidizing) (1.14.14.17) | squalene + H+ + NADPH(4-) + dioxygen -> (S)-2,3-epoxysqualene + H2O + NADP(3-) | cytosol | - | OXN09992 | -
UF02236_c: (S)-2.3-Epoxysqualene mutase (cyclizing. lanosterol-forming) (5.4.99.7) | (S)-2,3-epoxysqualene -> lanosterol | cytosol | - | OXN05102 | -
UF01156_c: squalene synthase (2.5.1.21) | 2 2-trans,6-trans-farnesyl diphosphate(3-) + H+ + NADPH(4-) -> NADP(3-) + 2 diphosphate(3-) + squalene | cytosol | - | OXN03666 | -
UF01396_C: diphosphate:L-serine O-phosphotransferase (2.7.1.80) | diphosphate(3-) + L-serine zwitterion <-> H+ + phosphate + O-phosphonato-L-serine | cytosol | 2.7.1.80 | - | -
UF01238_C: L-Aspartate:phenylpyruvate aminotransferase (2.6.1.70) | L-aspartate + keto-phenylpyruvate <-> oxaloacetate(2-) + L-phenylalanine zwitterion | cytosol | 2.6.1.70 | - | -
UF01240_C: L-Methionine:glyoxylate aminotransferase (2.6.1.73) | glyoxylate + L-methionine zwitterion <-> 4-methylthio-2-oxobutanoate + glycine zwitterion | cytosol | 2.6.1.73 | - | -
UF01246_C: 4-aminobutanoate:glyoxylate aminotransferase (2.6.1.96) | 4-aminobutanoate + glyoxylate + H+ <-> glycine zwitterion + succinicate semialdehyde(1-) | cytosol | 2.6.1.96 | - | -
UF00992_c: succinyl-CoA:glycine C-succinyltransferase (decarboxylating) (2.3.1.37) | glycine zwitterion + succinyl-CoA -> 5-amino-4-oxopentanoate + CO2 + coenzyme A(4-) | cytosol | - | OXN09461 | -
UF01044_C: Acetyl-CoA:carnitine O-acetyltransferase (2.3.1.7) | acetyl-CoA(4-) + L-carnitine <-> O-acetyl-L-carnitine + coenzyme A(4-) | cytosol | 2.3.1.7 | OXN06814 | -
UF02876_C: (2.3.1.7) | L-carnitine + propionyl-CoA(4-) <-> coenzyme A(4-) + O-propanoylcarnitine | cytosol | 2.3.1.7 | OXN06814 | -
UF01231_c: L-Leucine:2-oxoglutarate aminotransferase (2.6.1.6|2.6.1.42|2.6.1.67) | 4-methyl-2-oxopentanoate + L-glutamate <-> 2-oxoglutarate + L-leucine zwitterion | cytosol | - | OXN04283 or OXN06379 | -
UF01160_C: geranylgeranyl-diphosphate:geranylgeranyl-diphosphate geranylgeranyltransferase (15-cis-phytoene forming) (2.5.1.32) | 2 geranylgeranyl diphosphate(3-) -> 15-cis-phytoene + 2 diphosphate(3-) | cytosol | 2.5.1.32 | - | -
UF01235_C: 3-Hydroxy-L-kynurenine:2-oxoglutarate aminotransferase (2.6.1.7) (?) | 2-oxoadipate(2-) + 3-hydroxy-L-kynurenine <-> 4-(2-amino-3-hydroxyphenyl)-2,4-dioxobutanoate + L-2-aminoadipate(1-) | cytosol | 2.6.1.7 | OXN09680 | -
UF01282_C: ATP:D-fructose-6-phosphate 1-phosphotransferase (2.7.1.11) | beta-D-fructofuranose 6-phosphate(2-) + UTP(4-) -> beta-D-fructofuranose 1,6-bisphosphate(4-) + H+ + UDP(3-) | cytosol | 2.7.1.11 | OXN04637 | -
UF01346_C: D-Glucose-1-phosphate:riboflavin 5'-phosphotransferase (2.7.1.42) | alpha-D-glucose 1-phosphate(2-) + riboflavin(1-) -> FMN(3-) + alpha-D-glucose | cytosol | 2.7.1.42 | - | -
UF01296_C: sn-Glycerol-3-phosphate:D-glucose 6-phosphotransferase (2.7.1.142) | alpha-D-glucose + sn-glycerol 3-phosphate(2-) <-> alpha-D-glucose 6-phosphate(2-) + glycerol | cytosol | 2.7.1.142 | - | -
UF01433_C: nucleoside-phosphate kinase (2.7.4.4) | dATP(4-) + GMP(2-) -> dADP(3-) + GDP(3-) | cytosol | 2.7.4.4 | - | -
UF01442_C: nucleoside-phosphate kinase (2.7.4.4) | CMP(2-) + dCTP(4-) -> CDP(3-) + dCDP(3-) | cytosol | 2.7.4.4 | - | -
UF01483_M: (2.7.8.-) | CDP-diacylglycerol(2-) + phosphatidylglycerol(1-) -> cardiolipin(2-) + CMP(2-) + H+ | mitochondrion | 2.7.8.- | - | -
UF02423_M: artificial | cardiolipin(2-) + 2 H+ -> 1.3746 cardiolipin 1 g (monounsaturated) | mitochondrion | - | - | -
UF01442_m: nucleoside-phosphate kinase (2.7.4.4) | CMP(2-) + dCTP(4-) -> CDP(3-) + dCDP(3-) | mitochondrion | - | - | -
UF01310_m: CTP:riboflavin 5'-phosphotransferase (2.7.1.161) | CTP(4-) + riboflavin(1-) <-> FMN(3-) + CDP(3-) + H+ | mitochondrion | - | - | -
UF01445_m: nucleoside-phosphate kinase (2.7.4.4) | CMP(2-) + dGTP(4-) <-> CDP(3-) + dGDP(3-) | mitochondrion | - | - | -
UF01451_m: ATP:CDP phosphotransferase (2.7.4.6) | ATP(4-) + CDP(3-) <-> ADP(3-) + CTP(4-) | mitochondrion | - | OXN09334 | -
UF02393_M: (7.2.2.19|7.1.2.2|7.1.2.1) | ADP(3-) + 3 H+ + phosphate -> ATP(4-) + H2O + 2 H+ | mitochondrion | 7.2.2.19, 7.1.2.2, 7.1.2.1, 3.6.3.14 | OXN10263 | -
UF01170_m: ATP:L-methionine S-adenosyltransferase (2.5.1.6) | ATP(4-) + H2O + L-methionine zwitterion -> S-adenosyl-L-methionine zwitterion + phosphate + diphosphate(3-) | mitochondrion | - | OXN03257 | -
UF01396_m: diphosphate:L-serine O-phosphotransferase (2.7.1.80) | diphosphate(3-) + L-serine zwitterion <-> H+ + phosphate + O-phosphonato-L-serine | mitochondrion | - | - | -
UF01633_m: O-phospho-L-serine phosphohydrolase (3.1.3.3) | H2O + O-phosphonato-L-serine -> phosphate + L-serine zwitterion | mitochondrion | - | OXN02419 | -
UF00737_m: L-serine:NAD+ oxidoreductase (deaminating) (1.4.1.7) | H2O + NADP(3-) + L-serine zwitterion -> H+ + 3-hydroxypyruvate + NADPH(4-) + ammonium | mitochondrion | - | - | -
UF01226_m: L-Serine:pyruvate aminotransferase (2.6.1.51) | pyruvate + L-serine zwitterion <-> L-alanine zwitterion + 3-hydroxypyruvate | mitochondrion | - | OXN10074 | -
UF01205_m: L-Alanine:3-oxopropanoate aminotransferase (2.6.1.18) | L-alanine zwitterion + (S)-methylmalonate semialdehyde <-> (S)-3-aminoisobutyric acid zwitterion + pyruvate | mitochondrion | - | - | -
UF00309_M: (R)-2-hydroxyglutarate:pyruvate oxidoreductase [(R)-lactate-forming] (1.1.99.40) | 2-oxoglutarate + (R)-lactate <-> (R)-2-hydroxyglutarate + pyruvate | mitochondrion | 1.1.99.40 | OXN07611 | -
UF00307_M: For malate/oxaloacetate (1.1.99.40) | 2-oxoglutarate + (S)-malate <-> (R)-2-hydroxyglutarate + oxaloacetate(2-) | mitochondrion | 1.1.99.40 | OXN07611 | -
UF00242_m: (R)-2-hydroxyglutarate:NAD+ 2-oxidireductase (1.1.1.399) | (R)-2-hydroxyglutarate + NAD(1-) <-> 2-oxoglutarate + H+ + NADH(2-) | mitochondrion | - | OXN06277 or OXN02582 | -
UF00736_m: L-glutamate:NADP+ oxidoreductase (deaminating) (1.4.1.3|1.4.1.4|1.4.1.13) | 2-oxoglutarate + H+ + NADPH(4-) + ammonium -> L-glutamate + H2O + NADP(3-) | mitochondrion | - | OXN07770 | -
UF01198_m: L-Phenylalanine:2-oxoglutarate aminotransferase (2.6.1.1|2.6.1.5|2.6.1.9|2.6.1.57) | L-glutamate + keto-phenylpyruvate <-> 2-oxoglutarate + L-phenylalanine zwitterion | mitochondrion | - | OXN04797 or OXN09293 or OXN06692 | -
UF01199_m: L-tyrosine:2-oxoglutarate aminotransferase (2.6.1.1|2.6.1.5|2.6.1.9|2.6.1.57) | 3-(4-hydroxyphenyl)pyruvate + L-glutamate <-> 2-oxoglutarate + L-tyrosine zwitterion | mitochondrion | - | OXN04797 or OXN09293 or OXN06692 | -
UF01216_m: L-Lysine:2-oxoglutarate 6-aminotransferase (2.6.1.36) | 2-oxoglutarate + L-lysinium <-> L-2-aminoadipate 6-semialdehyde + L-glutamate | mitochondrion | - | - | -
UF01239_m: L-Lysine:pyruvate aminotransferase (2.6.1.71) | L-lysinium + pyruvate <-> L-2-aminoadipate 6-semialdehyde + L-alanine zwitterion | mitochondrion | - | - | -
UF01228_m: L-tyrosine:pyruvate aminotransferase (2.6.1.58) | 3-(4-hydroxyphenyl)pyruvate + L-alanine zwitterion <-> pyruvate + L-tyrosine zwitterion | mitochondrion | - | - | -
UF00103_m: (S)-Lactate:NAD+ oxidoreductase (1.1.1.27) | (S)-lactate + NAD(1-) <-> H+ + NADH(2-) + pyruvate | mitochondrion | - | OXN01898 | -
UF00240_M: (2R)-2.3-dihydroxy-3-methylbutanoate:NAD+ oxidoreductase (isomerizing) (1.1.1.382) | (R)-2,3-dihydroxy-3-methylbutanoate + NAD(1-) <-> (S)-2-acetolactate + NADH(2-) | mitochondrion | 1.1.1.382 | - | -
UF00351_M: (1.14.13.-) | 2-hexaprenyl-6-methoxy-3-methyl-1,4-benzoquinone + H+ + NADH(2-) + dioxygen -> 2-hexaprenyl-5-hydroxy-6-methoxy-3-methyl-1,4-benzoquinone + H2O + NAD(1-) | mitochondrion | 1.14.13.- | - | -
UF00810_M: Dihydrolipoamide:NAD+ oxidoreductase (1.8.1.4) | (R)-dihydrolipoamide + NAD(1-) <-> H+ + (R)-lipoamide + NADH(2-) | mitochondrion | 1.8.1.4 | OXN08157 | -
UF02391_M: Complex I (7.1.1.2) | 5 H+ + NADH(2-) + ubiquinone-6 -> 4 H+ + NAD(1-) + ubiquinol-6 | mitochondrion | 7.1.1.2 | - | -
UF00270_m: (2R,3S)-3-isopropylmalate:NAD+ oxidoreductase (1.1.1.85) | 3-carboxy-2-hydroxy-4-methylpentanoate + NAD(1-) -> 3-carboxy-4-methyl-2-oxopentanoate + H+ + NADH(2-) | mitochondrion | - | OXN08589 or OXN04873 | -
UF02908_m: spontaneous | 3-carboxy-4-methyl-2-oxopentanoate + H+ -> 4-methyl-2-oxopentanoate + CO2 | mitochondrion | - | - | -
UF00759_m: glycine cleavage system (1.4.4.2|1.8.1.4|2.1.2.10) | glycine zwitterion + NAD(1-) + (6S)-5,6,7,8-tetrahydrofolate <-> CO2 + (6R)-5,10-methylenetetrahydrofolate(2-) + NADH(2-) + ammonium | mitochondrion | - | OXN08157 | -
UF00765_m: 5-methyltetrahydrofolate:NAD+ oxidoreductase (1.5.1.20) | 5-methyltetrahydrofolate(2-) + NAD(1-) <-> H+ + (6R)-5,10-methylenetetrahydrofolate(2-) + NADH(2-) | mitochondrion | - | OXN09332 | -
UF00764_m: L-Proline:NAD+ 5-oxidoreductase (1.5.1.2) | (S)-1-pyrroline-5-carboxylate + 2 H+ + NADH(2-) -> NAD(1-) + L-proline zwitterion | mitochondrion | - | OXN04842 | -
UF00481_m: pyruvaldehyde:NAD+ oxidoreductase (1.2.1.22) | H2O + methylglyoxal + NAD(1-) -> 2 H+ + NADH(2-) + pyruvate | mitochondrion | - | - | -
UF00771_m: 5.6.7.8-tetrahydrofolate:NAD+ oxidoreductase (1.5.1.3) | NAD(1-) + (6S)-5,6,7,8-tetrahydrofolate <-> dihydrofolate(2-) + H+ + NADH(2-) | mitochondrion | - | OXN03213 | -
UF01229_m: L-phenylalanine:pyruvate aminotransferase (2.6.1.58) | L-phenylalanine zwitterion + pyruvate <-> L-alanine zwitterion + keto-phenylpyruvate | mitochondrion | - | - | -
UF01247_m: 4-aminobutanoate:pyruvate aminotransferase (2.6.1.96) | L-alanine zwitterion + succinicate semialdehyde(1-) <-> 4-aminobutanoate + pyruvate + H+ | mitochondrion | - | - | -
UF01246_m: 4-aminobutanoate:glyoxylate aminotransferase (2.6.1.96) | 4-aminobutanoate + glyoxylate + H+ <-> glycine zwitterion + succinicate semialdehyde(1-) | mitochondrion | - | - | -
UF01215_m: Glycine:oxaloacetate aminotransferase (2.6.1.35) | glycine zwitterion + oxaloacetate(2-) <-> L-aspartate + glyoxylate | mitochondrion | - | - | -